Pathway: Fatty acid degradation - Ehrlichia chaffeensis Arkansas
KEGG pathway ech00071
Organism: Ehrlichia chaffeensis Arkansas (Prokaryotes > Bacteria > Alphaproteobacteria > Ehrlichia)
The steps and any description are KEGG's general ones. This genome's genes are matched to them by orthology.
Class: Metabolism > Lipid metabolism

[Reactions]
* (S)-3-Hydroxyhexadecanoyl-CoA <=> 3-Oxopalmitoyl-CoA. (S)-3-Hydroxyhexadecanoyl-CoA + NAD+ <=> 3-Oxopalmitoyl-CoA + NADH + H+ (R04737, EC 1.1.1.35). Catalysed by 3-hydroxyacyl-CoA dehydrogenase: ECH_0585.
* (S)-3-Hydroxytetradecanoyl-CoA <=> 3-Oxotetradecanoyl-CoA. (S)-3-Hydroxytetradecanoyl-CoA + NAD+ <=> 3-Oxotetradecanoyl-CoA + NADH (R04739, EC 1.1.1.35). Catalysed by 3-hydroxyacyl-CoA dehydrogenase: ECH_0585.
* (S)-3-Hydroxydodecanoyl-CoA <=> 3-Oxododecanoyl-CoA. (S)-3-Hydroxydodecanoyl-CoA + NAD+ <=> 3-Oxododecanoyl-CoA + NADH + H+ (R04741, EC 1.1.1.35). Catalysed by 3-hydroxyacyl-CoA dehydrogenase: ECH_0585.
* (S)-Hydroxydecanoyl-CoA <=> 3-Oxodecanoyl-CoA. (S)-Hydroxydecanoyl-CoA + NAD+ <=> 3-Oxodecanoyl-CoA + NADH + H+ (R04743, EC 1.1.1.35). Catalysed by 3-hydroxyacyl-CoA dehydrogenase: ECH_0585.
* (S)-3-Hydroxyoctanoyl-CoA <=> 3-Oxooctanoyl-CoA. (S)-3-Hydroxyoctanoyl-CoA + NAD+ <=> 3-Oxooctanoyl-CoA + NADH + H+ (R04745, EC 1.1.1.35). Catalysed by 3-hydroxyacyl-CoA dehydrogenase: ECH_0585.
* (S)-Hydroxyhexanoyl-CoA <=> 3-Oxohexanoyl-CoA. (S)-Hydroxyhexanoyl-CoA + NAD+ <=> 3-Oxohexanoyl-CoA + NADH + H+ (R04748, EC 1.1.1.35). Catalysed by 3-hydroxyacyl-CoA dehydrogenase: ECH_0585.
* (S)-3-Hydroxybutanoyl-CoA <=> Acetoacetyl-CoA. (S)-3-Hydroxybutanoyl-CoA + NAD+ <=> Acetoacetyl-CoA + NADH + H+ (R01975, EC 1.1.1.35). Catalysed by 3-hydroxyacyl-CoA dehydrogenase: ECH_0585.
